A KEGG organism pathway
Organism: Mycobacterium leprae Br4923 (Prokaryotes > Bacteria > Actinomycetota > Mycobacterium)
Projected from a reference pathway through KEGG orthologs, so not all of it need apply to this organism.

Reactions:
5-Aminopentanoate <=> 5-Oxopentanoate. 5-Aminopentanoate + 2-Oxoglutarate <=> 5-Oxopentanoate + L-Glutamate (R02274, EC 2.6.1.48). Catalysed by 4-aminobutyrate aminotransferase / (S)-3-amino-2-methylpropionate transaminase / 5-aminovalerate transaminase: gabT (MLBr00485).
5-Oxopentanoate <=> Glutarate. 5-Oxopentanoate + NAD+ + H2O <=> Glutarate + NADH + H+ (R02401, EC 1.2.1.20). Catalysed by succinate-semialdehyde dehydrogenase / glutarate-semialdehyde dehydrogenase: gabD (MLBr02573).
Crotonoyl-CoA => (S)-3-Hydroxybutanoyl-CoA. (S)-3-Hydroxybutanoyl-CoA <=> Crotonoyl-CoA + H2O (R03026, EC 4.2.1.17). Catalysed by enoyl-CoA hydratase: MLBr02402, MLBr01241, MLBr01724; 3-hydroxyacyl-CoA dehydrogenase / enoyl-CoA hydratase / 3-hydroxybutyryl-CoA epimerase: fadB (MLBr02161).
(S)-3-Hydroxybutanoyl-CoA <=> Acetoacetyl-CoA. (S)-3-Hydroxybutanoyl-CoA + NAD+ <=> Acetoacetyl-CoA + NADH + H+ (R01975, EC 1.1.1.35). Catalysed by 3-hydroxyacyl-CoA dehydrogenase / enoyl-CoA hydratase / 3-hydroxybutyryl-CoA epimerase: fadB.
Acetoacetyl-CoA => Acetyl-CoA. 2 Acetyl-CoA <=> CoA + Acetoacetyl-CoA (R00238, EC 2.3.1.9). Catalysed by acetyl-CoA C-acetyltransferase: fadA4 (MLBr01158), fadA (MLBr02162), fadA2 (MLBr02564).
Enzyme N6-(dihydrolipoyl)lysine => Enzyme N6-(lipoyl)lysine. Enzyme N6-(dihydrolipoyl)lysine + NAD+ <=> Enzyme N6-(lipoyl)lysine + NADH + H+ (R07618, EC 1.8.1.4). Catalysed by dihydrolipoyl dehydrogenase: lpd (MLBr02387).
4-Trimethylammoniobutanal => 4-Trimethylammoniobutanoate. 4-Trimethylammoniobutanal + NAD+ + H2O <=> 4-Trimethylammoniobutanoate + NADH + H+ (R03283, EC 1.2.1.3). Catalysed by aldehyde dehydrogenase (NAD+): MLBr02639.

Compounds on the reference map, across all species:
Acetyl-CoA; 2-Oxoglutarate; Glycine; Succinate; L-Lysine; Thiamin diphosphate; Butanoyl-CoA; Acetoacetate; 2-Oxoadipate; Acetoacetyl-CoA; L-Pipecolate; 5-Aminopentanoate; N6-(L-1,3-Dicarboxypropyl)-L-lysine; (S)-2,3,4,5-Tetrahydropyridine-2-carboxylate; Carnitine; Glutarate; Glutaryl-CoA; D-Lysine; Crotonoyl-CoA; L-2-Aminoadipate; 5-Aminopentanamide; (R)-2-Hydroxyglutarate; (3S)-3,6-Diaminohexanoate; (S)-3-Hydroxybutanoyl-CoA; 4-Trimethylammoniobutanal; 4-Trimethylammoniobutanoate; (3S,5S)-3,5-Diaminohexanoate; Procollagen 5-hydroxy-L-lysine; (3S)-3-Hydroxy-N6,N6,N6-trimethyl-L-lysine; Cadaverine; Protein lysine; N6-Acetyl-L-lysine; 5-Acetamidopentanoate; (S)-2-Hydroxyglutarate; 6-Amino-2-oxohexanoate; 5-Oxopentanoate; 5-Phosphooxy-L-lysine; (S)-5-Amino-3-oxohexanoic acid; N6,N6,N6-Trimethyl-L-lysine; D-Lysopine; L-2-Aminoadipate 6-semialdehyde; Delta1-Piperideine-2-carboxylate; 5-(D-Galactosyloxy)-L-lysine-procollagen; (2R,5S)-2,5-Diaminohexanoate; L-3-Aminobutyryl-CoA; Protein N6-methyl-L-lysine; Protein N6,N6-dimethyl-L-lysine; Protein N6,N6,N6-trimethyl-L-lysine; 6-Acetamido-2-oxohexanoate; 2-Amino-5-oxohexanoate; [Dihydrolipoyllysine-residue succinyltransferase] S-glutaryldihydrolipoyllysine; 5-Aminopentanal; Enzyme N6-(lipoyl)lysine; Enzyme N6-(dihydrolipoyl)lysine; L-Hydroxylysine; 4-Carboxy-1-hydroxybutyryl-ThPP

The pathway described above: Lysine degradation - Mycobacterium leprae Br4923
KEGG pathway mlb00310
Class: Metabolism > Amino acid metabolism

Related pathways:
Citrate cycle (TCA cycle); Lysine biosynthesis; Biotin metabolism
